A KEGG organism pathway
Organism: Enterobacter hormaechei subsp. hoffmannii ECR091 (Prokaryotes > Bacteria > Enterobacteria > Enterobacter)
Derived from the reference map by orthology, which does not show that the pathway is active here.

## Reaction sequence 1
(1) L-Glutamate => L-Glutamyl-tRNA(Glu). tRNA(Glu) + L-Glutamate + ATP <=> L-Glutamyl-tRNA(Glu) + Diphosphate + AMP (R05578, EC 6.1.1.17). Catalysed by glutamyl-tRNA synthetase: gltX (ECR091_15350).
(2) L-Glutamyl-tRNA(Glu) => (S)-4-Amino-5-oxopentanoate. L-Glutamyl-tRNA(Glu) + NADPH + H+ <=> (S)-4-Amino-5-oxopentanoate + tRNA(Glu) + NADP+ (R04109, EC 1.2.1.70). Catalysed by glutamyl-tRNA reductase: hemA (ECR091_12080).
(3) (S)-4-Amino-5-oxopentanoate => 5-Aminolevulinate. 5-Aminolevulinate <=> (S)-4-Amino-5-oxopentanoate (R02272, EC 5.4.3.8). Catalysed by glutamate-1-semialdehyde 2,1-aminomutase: ECR091_03965.
(4) 5-Aminolevulinate => Porphobilinogen. 2 5-Aminolevulinate <=> Porphobilinogen + 2 H2O (R00036, EC 4.2.1.24). Catalysed by porphobilinogen synthase: ECR091_04625.
(5) Porphobilinogen => Hydroxymethylbilane. 4 Porphobilinogen + H2O <=> Hydroxymethylbilane + 4 Ammonia (R00084, EC 2.5.1.61). Catalysed by hydroxymethylbilane synthase: hemC (ECR091_01080).
(6) Hydroxymethylbilane => Uroporphyrinogen III. Hydroxymethylbilane <=> Uroporphyrinogen III + H2O (R03165, EC 4.2.1.75). Catalysed by uroporphyrinogen-III synthase: hemD (ECR091_01075).
(7) Uroporphyrinogen III => Coproporphyrinogen III. Uroporphyrinogen III <=> Coproporphyrinogen III + 4 CO2 (R03197, EC 4.1.1.37). Catalysed by uroporphyrinogen decarboxylase: hemE (ECR091_01480).
(8) Coproporphyrinogen III => Protoporphyrinogen IX. Coproporphyrinogen III + Oxygen <=> Protoporphyrinogen IX + 2 CO2 + 2 H2O (R03220, EC 1.3.3.3). Catalysed by coproporphyrinogen III oxidase: ECR091_15485. Alternatively: Coproporphyrinogen III + 2 S-Adenosyl-L-methionine <=> Protoporphyrinogen IX + 2 CO2 + 2 L-Methionine + 2 5'-Deoxyadenosine (R06895, EC 1.3.98.3). Catalysed by oxygen-independent coproporphyrinogen III oxidase: ECR091_21820.
(9) Protoporphyrinogen IX => Protoporphyrin. Protoporphyrinogen IX + 3 Quinone <=> Protoporphyrin + 3 Hydroquinone (R09489, EC 1.3.5.3). Catalysed by menaquinone-dependent protoporphyrinogen oxidase: hemG (ECR091_21020).
(10) Protoporphyrin => Heme. Protoporphyrin + Fe2+ <=> Heme + 2 H+ (R00310, EC 4.98.1.1). Catalysed by protoporphyrin/coproporphyrin ferrochelatase: ECR091_05235.

## Reaction sequence 2
(1) L-Glutamyl-tRNA(Glu) => (S)-4-Amino-5-oxopentanoate. Reaction R04109 (hemA), as in step 2 of reaction sequence 1.
(2) (S)-4-Amino-5-oxopentanoate => 5-Aminolevulinate. Reaction R02272 (ECR091_03965), as in step 3 of reaction sequence 1.
(3) 5-Aminolevulinate => Porphobilinogen. Reaction R00036 (ECR091_04625), as in step 4 of reaction sequence 1.
(4) Porphobilinogen => Hydroxymethylbilane. Reaction R00084 (hemC), as in step 5 of reaction sequence 1.
(5) Hydroxymethylbilane => Uroporphyrinogen III. Reaction R03165 (hemD), as in step 6 of reaction sequence 1.
(6) Uroporphyrinogen III => Precorrin 2. 2 S-Adenosyl-L-methionine + Uroporphyrinogen III <=> 2 S-Adenosyl-L-homocysteine + Precorrin 2 (R03194, EC 2.1.1.107). Catalysed by uroporphyrin-III C-methyltransferase / precorrin-2 dehydrogenase / sirohydrochlorin ferrochelatase: ECR091_16980, cysG (ECR091_20260); uroporphyrin-III C-methyltransferase: ECR091_01070.
(7) Precorrin 2 => Sirohydrochlorin. Precorrin 2 + NAD+ <=> Sirohydrochlorin + NADH + H+ (R03947, EC 1.3.1.76). Catalysed by uroporphyrin-III C-methyltransferase / precorrin-2 dehydrogenase / sirohydrochlorin ferrochelatase: ECR091_16980, cysG.
(8) Sirohydrochlorin => Siroheme. Siroheme + 2 H+ <=> Fe2+ + Sirohydrochlorin (R02864, EC 4.99.1.4). Catalysed by uroporphyrin-III C-methyltransferase / precorrin-2 dehydrogenase / sirohydrochlorin ferrochelatase: ECR091_16980, cysG.

## Further reactions
  Hydrogenobyrinate a,c diamide => Cob(II)yrinate a,c diamide. Hydrogenobyrinate a,c diamide + Cobalt ion + ATP + H2O <=> Cob(II)yrinate a,c diamide + Orthophosphate + ADP + H+ (R05227, EC 6.6.1.2). Catalysed by cobaltochelatase CobS: ECR091_22075.
  Cob(II)yrinate a,c diamide => Adenosyl cobyrinate a,c diamide. 2 ATP + 2 Cob(II)yrinate a,c diamide + [Reduced NADPH---hemoprotein reductase] <=> 2 Triphosphate + 2 Adenosyl cobyrinate a,c diamide + [Oxidized NADPH---hemoprotein reductase] (R12184, EC 2.5.1.17). Catalysed by cob(I)alamin adenosyltransferase: ECR091_11680.
  Coproporphyrin III => Fe-coproporphyrin III. Fe-coproporphyrin III + 2 H+ <=> Coproporphyrin III + Fe2+ (R11329, EC 4.99.1.9). Catalysed by protoporphyrin/coproporphyrin ferrochelatase: ECR091_05235.
  Cob(I)yrinate a,c diamide => Adenosyl cobyrinate a,c diamide. Cob(I)yrinate a,c diamide + ATP <=> Adenosyl cobyrinate a,c diamide + Triphosphate (R05220, EC 2.5.1.17). Catalysed by cob(I)alamin adenosyltransferase: ECR091_11680.
  Uroporphyrinogen I => Coproporphyrinogen I. Uroporphyrinogen I <=> Coproporphyrinogen I + 4 CO2 (R04972, EC 4.1.1.37). Catalysed by uroporphyrinogen decarboxylase: hemE.
  Fe2+ => Fe3+. Oxygen + 4 Fe2+ + 4 H+ <=> 4 Fe3+ + 2 H2O (R00078, EC 1.16.3.1). Catalysed by bacterioferritin: ECR091_20060.
  Heme => Heme O. Heme + H2O + trans,trans-Farnesyl diphosphate <=> Heme O + Diphosphate (R07411, EC 2.5.1.141). Catalysed by heme o synthase: ECR091_04955.
  Cob(I)alamin => Cobamide coenzyme. ATP + Cob(I)alamin <=> Triphosphate + Cobamide coenzyme (R01492, EC 2.5.1.17). Catalysed by cob(I)alamin adenosyltransferase: ECR091_11680.
  Cobinamide => Adenosyl cobinamide. ATP + Cobinamide <=> Triphosphate + Adenosyl cobinamide (R07268, EC 2.5.1.17). Catalysed by cob(I)alamin adenosyltransferase: ECR091_11680.

The pathway described above: Porphyrin metabolism - Enterobacter hormaechei subsp. hoffmannii ECR091
KEGG pathway eclc00860
Class: Metabolism > Metabolism of cofactors and vitamins

Porphyrins are a group of chemical compounds with the backbone ring structure consisting of four linked pyrrole units. Metal complexes of porphyrins, as well as those of corrinoids with the one-carbon shorter ring structure, play important biological roles. They include iron-containing heme, magnesium-containing chlorophyll, nickel-containing coenzyme F430 and cobalt-containing cobamide (such as vitamin B12 coenzyme) as shown in this map.

## Modules complete in this genome
  Heme biosynthesis, plants and bacteria, glutamate => heme (M00121)
  Siroheme biosynthesis, glutamyl-tRNA => siroheme (M00846)
